Cardiolipin Biosynthesis CL(14:0/20:5(5Z,8Z,11Z,14Z,17Z)/18:2(9Z,12Z)/20:3(11Z,14Z,17Z)) (SMP0276707)

Organism: Mus musculus
Category: Metabolite Pathway / Metabolic

Description
Cardiolipin (CL) is an important component of the inner mitochondrial membrane where it constitutes about 20% of the total lipid composition. It is essential for the optimal function of numerous enzymes that are involved in mitochondrial energy metabolism (Wikipedia). Cardiolipin biosynthesis occurs mainly in the mitochondria, but there also exists an alternative synthesis route for CDP-diacylglycerol that takes place in the endoplasmic reticulum. This second route may supplement this pathway. All membrane-localized enzymes are coloured dark green in the image. First, dihydroxyacetone phosphate (or glycerone phosphate) from glycolysis is used by the cytosolic enzyme glycerol-3-phosphate dehydrogenase [NAD(+)] to synthesize sn-glycerol 3-phosphate. Second, the mitochondrial outer membrane enzyme glycerol-3-phosphate acyltransferase esterifies an acyl-group to the sn-1 position of sn-glycerol 3-phosphate to form 1-acyl-sn-glycerol 3-phosphate (lysophosphatidic acid or LPA). Third, the enzyme 1-acyl-sn-glycerol-3-phosphate acyltransferase converts LPA into phosphatidic acid (PA or 1,2-diacyl-sn-glycerol 3-phosphate) by esterifying an acyl-group to the sn-2 position of the glycerol backbone. PA is then transferred to the inner mitochondrial membrane to continue cardiolipin synthesis. Fourth, magnesium-dependent phosphatidate cytidylyltransferase catalyzes the conversion of PA into CDP-diacylglycerol. Fifth, CDP-diacylglycerol--glycerol-3-phosphate 3-phosphatidyltransferase synthesizes phosphatidylglycerophosphate (PGP). Sixth, phosphatidylglycerophosphatase and protein-tyrosine phosphatase dephosphorylates PGP to form phosphatidylglycerol (PG). Last, cardiolipin synthase catalyzes the synthesis of cardiolipin by transferring a phosphatidyl group from a second CDP-diacylglycerol to PG. It requires a divalent metal cation cofactor.

References
PMID 3027100, PMID 3755721, PMID 3015943, PMID 1721057, PMID 16682971, PMID 16141072